Generic genome-scale metabolic model of Homo sapiens (QuantitativeBiology/ai-hackathon-humangem): Glycerolipid metabolism
Organism: Homo sapiens
76 reactions and 64 genes.

- glyceraldehyde + H+ + NADPH <-> glycerol + NADP+ in the cytosol. glycerol:NADP+ oxidoreductase (EC 1.1.1.1, 1.1.1.2, 1.1.1.21, 1.1.1.72), encoded by AKR1B1 or AKR1A1 or ADH6 or ADH1A or ADH1B or ADH5 or AKR1B10 or ADH4 or ADH1C. PMID 11716357, 6753936, 6815419, 8916913, 9693960.
- glyceraldehyde + H2O + NAD+ -> glycerate + 2 H+ + NADH in the cytosol. D-Glyceraldehyde:NAD+ oxidoreductase (EC 1.2.1.3), encoded by ALDH3A2 or ALDH2 or ALDH1B1 or ALDH9A1 or ALDH7A1. PMID 12705826, 170276, 6189823, 6285247, 8155713.
- glycerol + NADP+ -> glyceraldehyde + H+ + NADPH in the mitochondria. glycerol:NADP+ oxidoreductase (EC 1.1.1.1, 1.1.1.2, 1.1.1.21, 1.1.1.72), encoded by AKR1B1 or AKR1A1 or ADH6 or ADH1A or ADH5 or AKR1B10 or ADH4 or ADH1C. PMID 11716357, 6753936, 6815419, 8916913, 9693960.
- glyceraldehyde + H2O + NAD+ -> glycerate + 2 H+ + NADH in the mitochondria. D-Glyceraldehyde:NAD+ oxidoreductase (EC 1.2.1.3), encoded by ALDH3A2 or ALDH2 or ALDH1B1 or ALDH9A1 or ALDH7A1. PMID 12705826, 170276, 6189823, 6285247, 8155713.
- H2O + PC-LD pool -> 2-lysolecithin pool + H+ + fatty acid pool in the endoplasmic reticulum. phosphatidylcholine 2-acylhydrolase (EC 3.1.1.4), encoded by PLA2G10 or PLA2G3 or PLA2G4C or PLA2G4A or PLA2G2D or PLA2G12A or PLA2G5 or PLA2G2F or PLA2G4D or PLB1 or PLA2G4F or PLA2G1B or PLAAT3 or PLA2G6 or PLA2G4E or PLA2G2A or PLA2G2E or PLA2G4B. PMID 11275266, 14744027, 7356635.
- lauroyl-CoA + sn-glycerol-3-phosphate -> 1-acylglycerol-3P-laur + CoA in the cytosol. glycerol-3-phosphate 1-O-acyltransferase (lauroyl-CoA) (EC 2.3.1.15), encoded by GPAM or GPAT3 or GPAT4 or GPAT2. PMID 12573444, 17170135, 17389595.
- sn-glycerol-3-phosphate + tridecanoyl-CoA -> 1-acylglycerol-3P-tridec + CoA in the cytosol. glycerol-3-phosphate 1-O-acyltransferase (sn-glycerol-3-phosphate) (EC 2.3.1.15), encoded by GPAM or GPAT3 or GPAT4 or GPAT2. PMID 12573444, 17170135, 17389595.
- myristoyl-CoA + sn-glycerol-3-phosphate -> 1-acylglycerol-3P-myrist + CoA in the cytosol. glycerol-3-phosphate 1-O-acyltransferase (myristoyl-CoA) (EC 2.3.1.15), encoded by GPAM or GPAT3 or GPAT4 or GPAT2. PMID 12573444, 17170135, 17389595.
- (9E)-tetradecenoyl-CoA + sn-glycerol-3-phosphate -> 1-acylglycerol-3P-9-tetrade + CoA in the cytosol. glycerol-3-phosphate 1-O-acyltransferase ((9E)-tetradecenoyl-CoA) (EC 2.3.1.15), encoded by GPAM or GPAT3 or GPAT4 or GPAT2. PMID 12573444, 17170135, 17389595.
- (7Z)-tetradecenoyl-CoA + sn-glycerol-3-phosphate -> 1-acylglycerol-3P-7-tetrade + CoA in the cytosol. glycerol-3-phosphate 1-O-acyltransferase ((7Z)-tetradecenoyl-CoA) (EC 2.3.1.15), encoded by GPAM or GPAT3 or GPAT4 or GPAT2. PMID 12573444, 17170135, 17389595.
- 5-tetradecenoyl-CoA + sn-glycerol-3-phosphate -> 1-acylglycerol-3P-5-tetrade + CoA in the cytosol. glycerol-3-phosphate 1-O-acyltransferase (5-tetradecenoyl-CoA) (EC 2.3.1.15), encoded by GPAM or GPAT3 or GPAT4 or GPAT2. PMID 12573444, 17170135, 17389595.
- pentadecanoyl-CoA + sn-glycerol-3-phosphate -> 1-acylglycerol-3P-pentade + CoA in the cytosol. glycerol-3-phosphate 1-O-acyltransferase (pentadecanoyl-CoA) (EC 2.3.1.15), encoded by GPAM or GPAT3 or GPAT4 or GPAT2. PMID 12573444, 17170135, 17389595.
- palmitoyl-CoA + sn-glycerol-3-phosphate -> 1-acylglycerol-3P-palm + CoA in the cytosol. glycerol-3-phosphate 1-O-acyltransferase (palmitoyl-CoA) (EC 2.3.1.15), encoded by GPAM or GPAT3 or GPAT4 or GPAT2. PMID 12573444, 17170135, 17389595.
- palmitoleoyl-CoA + sn-glycerol-3-phosphate -> 1-acylglycerol-3P-palmn + CoA in the cytosol. glycerol-3-phosphate 1-O-acyltransferase (palmitoleoyl-CoA) (EC 2.3.1.15), encoded by GPAM or GPAT3 or GPAT4 or GPAT2. PMID 12573444, 17170135, 17389595.
- 7-hexadecenoyl-CoA + sn-glycerol-3-phosphate -> 1-acylglycerol-3P-7-hexade + CoA in the cytosol. glycerol-3-phosphate 1-O-acyltransferase (7-hexadecenoyl-CoA) (EC 2.3.1.15), encoded by GPAM or GPAT3 or GPAT4 or GPAT2. PMID 12573444, 17170135, 17389595.
- heptadecanoyl-CoA + sn-glycerol-3-phosphate -> 1-acylglycerol-3P-heptade + CoA in the cytosol. glycerol-3-phosphate 1-O-acyltransferase (heptadecanoyl-CoA) (EC 2.3.1.15), encoded by GPAM or GPAT3 or GPAT4 or GPAT2. PMID 12573444, 17170135, 17389595.
- (10Z)-heptadecenoyl-CoA + sn-glycerol-3-phosphate -> 1-acylglycerol-3P-10-heptade + CoA in the cytosol. glycerol-3-phosphate 1-O-acyltransferase ((10Z)-heptadecenoyl-CoA) (EC 2.3.1.15), encoded by GPAM or GPAT3 or GPAT4 or GPAT2. PMID 12573444, 17170135, 17389595.
- 9-heptadecenoyl-CoA + sn-glycerol-3-phosphate -> 1-acylglycerol-3P-9-heptade + CoA in the cytosol. glycerol-3-phosphate 1-O-acyltransferase (9-heptadecenoyl-CoA) (EC 2.3.1.15), encoded by GPAM or GPAT3 or GPAT4 or GPAT2. PMID 12573444, 17170135, 17389595.
- sn-glycerol-3-phosphate + stearoyl-CoA -> 1-acylglycerol-3P-stea + CoA in the cytosol. glycerol-3-phosphate 1-O-acyltransferase (sn-glycerol-3-phosphate) (EC 2.3.1.15), encoded by GPAM or GPAT3 or GPAT4 or GPAT2. PMID 12573444, 17170135, 17389595.
- (13Z)-octadecenoyl-CoA + sn-glycerol-3-phosphate -> 1-acylglycerol-3P-13-octade + CoA in the cytosol. glycerol-3-phosphate 1-O-acyltransferase ((13Z)-octadecenoyl-CoA) (EC 2.3.1.15), encoded by GPAM or GPAT3 or GPAT4 or GPAT2. PMID 12573444, 17170135, 17389595.
- cis-vaccenoyl-CoA + sn-glycerol-3-phosphate -> 1-acylglycerol-3P-cis-vac + CoA in the cytosol. glycerol-3-phosphate 1-O-acyltransferase (cis-vaccenoyl-CoA) (EC 2.3.1.15), encoded by GPAM or GPAT3 or GPAT4 or GPAT2. PMID 12573444, 17170135, 17389595.
- oleoyl-CoA + sn-glycerol-3-phosphate -> 1-acylglycerol-3P-ol + CoA in the cytosol. glycerol-3-phosphate 1-O-acyltransferase (oleoyl-CoA) (EC 2.3.1.15), encoded by GPAM or GPAT3 or GPAT4 or GPAT2. PMID 12573444, 17170135, 17389595.
- (9E)-octadecenoyl-CoA + sn-glycerol-3-phosphate -> 1-acylglycerol-3P-9-octade + CoA in the cytosol. glycerol-3-phosphate 1-O-acyltransferase ((9E)-octadecenoyl-CoA) (EC 2.3.1.15), encoded by GPAM or GPAT3 or GPAT4 or GPAT2. PMID 12573444, 17170135, 17389595.
- (7Z)-octadecenoyl-CoA + sn-glycerol-3-phosphate -> 1-acylglycerol-3P-7-octade + CoA in the cytosol. glycerol-3-phosphate 1-O-acyltransferase ((7Z)-octadecenoyl-CoA) (EC 2.3.1.15), encoded by GPAM or GPAT3 or GPAT4 or GPAT2. PMID 12573444, 17170135, 17389595.
- (6Z,9Z)-octadecadienoyl-CoA + sn-glycerol-3-phosphate -> 1-acylglycerol-3P-6,9-octa + CoA in the cytosol. glycerol-3-phosphate 1-O-acyltransferase ((6Z,9Z)-octadecadienoyl-CoA) (EC 2.3.1.15), encoded by GPAM or GPAT3 or GPAT4 or GPAT2. PMID 12573444, 17170135, 17389595.
- nonadecanoyl-CoA + sn-glycerol-3-phosphate -> 1-acylglycerol-3P-nanode + CoA in the cytosol. glycerol-3-phosphate 1-O-acyltransferase (nonadecanoyl-CoA) (EC 2.3.1.15), encoded by GPAM or GPAT3 or GPAT4 or GPAT2.
- eicosanoyl-CoA + sn-glycerol-3-phosphate -> 1-acylglycerol-3P-eico + CoA in the cytosol. glycerol-3-phosphate 1-O-acyltransferase (eicosanoyl-CoA) (EC 2.3.1.15), encoded by GPAM or GPAT3 or GPAT4 or GPAT2. PMID 12573444, 17170135, 17389595.
- (13Z)-eicosenoyl-CoA + sn-glycerol-3-phosphate -> 1-acylglycerol-3P-13-eicose + CoA in the cytosol. glycerol-3-phosphate 1-O-acyltransferase ((13Z)-eicosenoyl-CoA) (EC 2.3.1.15), encoded by GPAM or GPAT3 or GPAT4 or GPAT2. PMID 12573444, 17170135, 17389595.
- (11Z)-eicosenoyl-CoA + sn-glycerol-3-phosphate -> 1-acylglycerol-3P-11-eico + CoA in the cytosol. glycerol-3-phosphate 1-O-acyltransferase ((11Z)-eicosenoyl-CoA) (EC 2.3.1.15), encoded by GPAM or GPAT3 or GPAT4 or GPAT2. PMID 12573444, 17170135, 17389595.
- 9-eicosenoyl-CoA + sn-glycerol-3-phosphate -> 1-acylglycerol-3P-9-eicose + CoA in the cytosol. glycerol-3-phosphate 1-O-acyltransferase (9-eicosenoyl-CoA) (EC 2.3.1.15), encoded by GPAM or GPAT3 or GPAT4 or GPAT2. PMID 12573444, 17170135, 17389595.
- (8Z,11Z)-eicosadienoyl-CoA + sn-glycerol-3-phosphate -> 1-acylglycerol-3P-8,11-eico + CoA in the cytosol. glycerol-3-phosphate 1-O-acyltransferase ((8Z,11Z)-eicosadienoyl-CoA) (EC 2.3.1.15), encoded by GPAM or GPAT3 or GPAT4 or GPAT2. PMID 12573444, 17170135, 17389595.
- (5Z,8Z,11Z)-eicosatrienoyl-CoA + sn-glycerol-3-phosphate -> 1-acylglycerol-3P-5,8,11-eico + CoA in the cytosol. glycerol-3-phosphate 1-O-acyltransferase ((5Z,8Z,11Z)-eicosatrienoyl-CoA) (EC 2.3.1.15), encoded by GPAM or GPAT3 or GPAT4 or GPAT2. PMID 12573444, 17170135, 17389595.
- heneicosanoyl-CoA + sn-glycerol-3-phosphate -> 1-acylglycerol-3P-heneico + CoA in the cytosol. glycerol-3-phosphate 1-O-acyltransferase (heneicosanoyl-CoA) (EC 2.3.1.15), encoded by GPAM or GPAT3 or GPAT4 or GPAT2.
- docosanoyl-CoA + sn-glycerol-3-phosphate -> 1-acylglycerol-3P-docosa + CoA in the cytosol. glycerol-3-phosphate 1-O-acyltransferase (docosanoyl-CoA) (EC 2.3.1.15), encoded by GPAM or GPAT3 or GPAT4 or GPAT2. PMID 12573444, 17170135, 17389595.
- (13Z)-docosenoyl-CoA + sn-glycerol-3-phosphate -> 1-acylglycerol-3P-13-docose + CoA in the cytosol. glycerol-3-phosphate 1-O-acyltransferase ((13Z)-docosenoyl-CoA) (EC 2.3.1.15), encoded by GPAM or GPAT3 or GPAT4 or GPAT2. PMID 12573444, 17170135, 17389595.
- (11Z)-docosenoyl-CoA + sn-glycerol-3-phosphate -> 1-acylglycerol-3P-11-docose + CoA in the cytosol. glycerol-3-phosphate 1-O-acyltransferase ((11Z)-docosenoyl-CoA) (EC 2.3.1.15), encoded by GPAM or GPAT3 or GPAT4 or GPAT2. PMID 12573444, 17170135, 17389595.
- sn-glycerol-3-phosphate + tricosanoyl-CoA -> 1-acylglycerol-3P-trico + CoA in the cytosol. glycerol-3-phosphate 1-O-acyltransferase (sn-glycerol-3-phosphate) (EC 2.3.1.15), encoded by GPAM or GPAT3 or GPAT4 or GPAT2. PMID 12573444, 17170135, 17389595.
- sn-glycerol-3-phosphate + tetracosanoyl-CoA -> 1-acylglycerol-3P-tetraco + CoA in the cytosol. glycerol-3-phosphate 1-O-acyltransferase (sn-glycerol-3-phosphate) (EC 2.3.1.15), encoded by GPAM or GPAT3 or GPAT4 or GPAT2. PMID 12573444, 17170135, 17389595.
- (15Z)-tetracosenoyl-CoA + sn-glycerol-3-phosphate -> 1-acylglycerol-3P-15-tetra + CoA in the cytosol. glycerol-3-phosphate 1-O-acyltransferase ((15Z)-tetracosenoyl-CoA) (EC 2.3.1.15), encoded by GPAM or GPAT3 or GPAT4 or GPAT2. PMID 12573444, 17170135, 17389595.
- hexacosanoyl-CoA + sn-glycerol-3-phosphate -> 1-acylglycerol-3P-hexacosa + CoA in the cytosol. glycerol-3-phosphate 1-O-acyltransferase (hexacosanoyl-CoA) (EC 2.3.1.15), encoded by GPAM or GPAT3 or GPAT4 or GPAT2. PMID 12573444, 17170135, 17389595.
- hexacosenoyl-CoA + sn-glycerol-3-phosphate -> 1-acylglycerol-3P-hexecose + CoA in the cytosol. glycerol-3-phosphate 1-O-acyltransferase (hexacosenoyl-CoA) (EC 2.3.1.15), encoded by GPAM or GPAT3 or GPAT4 or GPAT2. PMID 12573444, 17170135, 17389595.
- linolenoyl-CoA + sn-glycerol-3-phosphate -> 1-acylglycerol-3P-linolen + CoA in the cytosol. glycerol-3-phosphate 1-O-acyltransferase (linolenoyl-CoA) (EC 2.3.1.15), encoded by GPAM or GPAT3 or GPAT4 or GPAT2. PMID 12573444, 17170135, 17389595.
- (6Z,9Z,12Z,15Z)-octadecatetraenoyl-CoA + sn-glycerol-3-phosphate -> 1-acylglycerol-3P-6,9,12,15-octa + CoA in the cytosol. glycerol-3-phosphate acyltransferase (EC 2.3.1.15), encoded by GPAM or GPAT3 or GPAT4 or GPAT2. PMID 12573444, 17170135, 17389595.
- (8Z,11Z,14Z,17Z)-eicosatetraenoyl-CoA + sn-glycerol-3-phosphate -> 1-acylglycerol-3P-8,11,14,17-eico + CoA in the cytosol. glycerol-3-phosphate 1-O-acyltransferase ((8Z,11Z,14Z,17Z)-eicosatetraenoyl-CoA) (EC 2.3.1.15), encoded by GPAM or GPAT3 or GPAT4 or GPAT2. PMID 12573444, 17170135, 17389595.
- (5Z,8Z,11Z,14Z,17Z)-eicosapentaenoyl-CoA + sn-glycerol-3-phosphate -> 1-acylglycerol-3P-5,8,11,14,17-eico + CoA in the cytosol. glycerol-3-phosphate acyltransferase (EC 2.3.1.15), encoded by GPAM or GPAT3 or GPAT4 or GPAT2. PMID 12573444, 17170135, 17389595.
- (7Z,10Z,13Z,16Z,19Z)-docosapentaenoyl-CoA + sn-glycerol-3-phosphate -> 1-acylglycerol-3P-7,10,13,16,19-docosa + CoA in the cytosol. glycerol-3-phosphate acyltransferase (EC 2.3.1.15), encoded by GPAM or GPAT3 or GPAT4 or GPAT2. PMID 12573444, 17170135, 17389595.
- (9Z,12Z,15Z,18Z,21Z)-tetracosapentaenoyl-CoA + sn-glycerol-3-phosphate -> 1-acylglycerol-3P-9,12,15,18,21-tetra + CoA in the cytosol. glycerol-3-phosphate acyltransferase ((9Z,12Z,15Z,18Z,21Z)...) (EC 2.3.1.15), encoded by GPAM or GPAT3 or GPAT4 or GPAT2. PMID 12573444, 17170135, 17389595.
- (6Z,9Z,12Z,15Z,18Z,21Z)-tetracosahexaenoyl-CoA + sn-glycerol-3-phosphate -> 1-acylglycerol-3P-6,9,12,15,18,21-tetra + CoA in the cytosol. glycerol-3-phosphate acyltransferase (EC 2.3.1.15), encoded by GPAM or GPAT3 or GPAT4 or GPAT2. PMID 12573444, 17170135, 17389595.
- (4Z,7Z,10Z,13Z,16Z,19Z)-docosahexaenoyl-CoA + sn-glycerol-3-phosphate -> 1-acylglycerol-3P-4,7,10,13,16,19-doco + CoA in the cytosol. glycerol-3-phosphate acyltransferase (EC 2.3.1.15), encoded by GPAM or GPAT3 or GPAT4 or GPAT2. PMID 12573444, 17170135, 17389595.
- (11Z,14Z,17Z)-eicosatrienoyl-CoA + sn-glycerol-3-phosphate -> 1-acylglycerol-3P-11,14,17-eico + CoA in the cytosol. glycerol-3-phosphate 1-O-acyltransferase ((11Z,14Z,17Z)-eicosatrienoyl-CoA) (EC 2.3.1.15), encoded by GPAM or GPAT3 or GPAT4 or GPAT2. PMID 12573444, 17170135, 17389595.
- 13,16,19-docosatrienoyl-CoA + sn-glycerol-3-phosphate -> 1-acylglycerol-3P-13,16,19-doco + CoA in the cytosol. glycerol-3-phosphate 1-O-acyltransferase (13,16,19-docosatrienoyl-CoA) (EC 2.3.1.15), encoded by GPAM or GPAT3 or GPAT4 or GPAT2. PMID 12573444, 17170135, 17389595.
- 10,13,16,19-docosatetraenoyl-CoA + sn-glycerol-3-phosphate -> 1-acylglycerol-3P-10,13,16,19-doco + CoA in the cytosol. glycerol-3-phosphate 1-O-acyltransferase (10,13,16,19-docosatetraenoyl-CoA) (EC 2.3.1.15), encoded by GPAM or GPAT3 or GPAT4 or GPAT2. PMID 12573444, 17170135, 17389595.
- 12,15,18,21-tetracosatetraenoyl-CoA + sn-glycerol-3-phosphate -> 1-acylglycerol-3P-12,15,18,21-tetra + CoA in the cytosol. glycerol-3-phosphate 1-O-acyltransferase (12,15,18,21-tetracosatetraenoyl-CoA) (EC 2.3.1.15), encoded by GPAM or GPAT3 or GPAT4 or GPAT2. PMID 12573444, 17170135, 17389595.
- linoleoyl-CoA + sn-glycerol-3-phosphate -> 1-acylglycerol-3P-lin + CoA in the cytosol. glycerol-3-phosphate 1-O-acyltransferase (linoleoyl-CoA) (EC 2.3.1.15), encoded by GPAM or GPAT3 or GPAT4 or GPAT2. PMID 12573444, 17170135, 17389595.
- gamma-linolenoyl-CoA + sn-glycerol-3-phosphate -> 1-acylglycerol-3P-gamma-lin + CoA in the cytosol. glycerol-3-phosphate 1-O-acyltransferase (gamma-linolenoyl-CoA) (EC 2.3.1.15), encoded by GPAM or GPAT3 or GPAT4 or GPAT2. PMID 12573444, 17170135, 17389595.
- dihomo-gamma-linolenoyl-CoA + sn-glycerol-3-phosphate -> 1-acylglycerol-3P-dihomo-gamma + CoA in the cytosol. glycerol-3-phosphate 1-O-acyltransferase (dihomo-gamma-linolenoyl-CoA) (EC 2.3.1.15), encoded by GPAM or GPAT3 or GPAT4 or GPAT2. PMID 12573444, 17170135, 17389595.
- arachidonoyl-CoA + sn-glycerol-3-phosphate -> 1-acylglycerol-3P-arach + CoA in the cytosol. glycerol-3-phosphate 1-O-acyltransferase (arachidonyl-CoA) (EC 2.3.1.15), encoded by GPAM or GPAT3 or GPAT4 or GPAT2. PMID 12573444, 17170135, 17389595.
- (7Z,10Z,13Z,16Z)-docosatetraenoyl-CoA + sn-glycerol-3-phosphate -> 1-acylglycerol-3P-7,10,13,16-docosa + CoA in the cytosol. glycerol-3-phosphate 1-O-acyltransferase ((7Z,10Z,13Z,16Z)-docosatetraenoyl-CoA) (EC 2.3.1.15), encoded by GPAM or GPAT3 or GPAT4 or GPAT2. PMID 12573444, 17170135, 17389595.
- (9Z,12Z,15Z,18Z)-tetracosatetraenoyl-CoA + sn-glycerol-3-phosphate -> 1-acylglycerol-3P-9,12,15,18-tetraco + CoA in the cytosol. glycerol-3-phosphate acyltransferase (EC 2.3.1.15), encoded by GPAM or GPAT3 or GPAT4 or GPAT2. PMID 12573444, 17170135, 17389595.
- (6Z,9Z,12Z,15Z,18Z)-tetracosapentaenoyl-CoA + sn-glycerol-3-phosphate -> 1-acylglycerol-3P-6,9,12,15,18-tetraco + CoA in the cytosol. glycerol-3-phosphate acyltransferase (EC 2.3.1.15), encoded by GPAM or GPAT3 or GPAT4 or GPAT2. PMID 12573444, 17170135, 17389595.
- (4Z,7Z,10Z,13Z,16Z)-docosapentaenoyl-CoA + sn-glycerol-3-phosphate -> 1-acylglycerol-3P-4,7,10,13,16-docosa + CoA in the cytosol. glycerol-3-phosphate acyltransferase (EC 2.3.1.15), encoded by GPAM or GPAT3 or GPAT4 or GPAT2. PMID 12573444, 17170135, 17389595.
- (11Z,14Z)-eicosadienoyl-CoA + sn-glycerol-3-phosphate -> 1-acylglycerol-3P-11,14-eicosa + CoA in the cytosol. glycerol-3-phosphate 1-O-acyltransferase ((11Z,14Z)-eicosadienoyl-CoA) (EC 2.3.1.15), encoded by GPAM or GPAT3 or GPAT4 or GPAT2. PMID 12573444, 17170135, 17389595.
- (13Z,16Z)-docosadienoyl-CoA + sn-glycerol-3-phosphate -> 1-acylglycerol-3P-13,16-docosa + CoA in the cytosol. glycerol-3-phosphate 1-O-acyltransferase ((13Z,16Z)-docosadienoyl-CoA) (EC 2.3.1.15), encoded by GPAM or GPAT3 or GPAT4 or GPAT2. PMID 12573444, 17170135, 17389595.
- 10,13,16-docosatrienoyl-CoA + sn-glycerol-3-phosphate -> 1-acylglycerol-3P-10,13,16-docosa + CoA in the cytosol. glycerol-3-phosphate 1-O-acyltransferase (10,13,16-docosatrienoyl-CoA) (EC 2.3.1.15), encoded by GPAM or GPAT3 or GPAT4 or GPAT2. PMID 12573444, 17170135, 17389595.
- 1-acylglycerol-LD-TG1 pool + ATP -> ADP + H+ + 1-acylglycerol-3P pool in the cytosol. ATP:acylglycerol 3-phosphotransferase (EC 2.7.1.94), encoded by AGK.
- 1-acylglycerol-3P pool + acyl-CoA pool -> CoA + phosphatidate-LD-TAG pool in the cytosol. acyl-CoA:1-acyl-sn-glycerol-3-phosphate 2-O-acyltransferase (EC 2.3.1.51), encoded by ABHD5 or AGPAT4 or MBOAT2 or AGPAT5 or AGPAT3 or AGPAT2 or MBOAT1 or LCLAT1 or AGPAT1. PMID 16620771.
- H2O + phosphatidate-LD-TAG pool -> 1,2-diacylglycerol-LD-TAG pool + Pi in the cytosol. 1,2-diacyl-sn-glycerol 3-phosphate phosphohydrolase (EC 3.1.3.4), encoded by PLPP1 or LPIN2 or PLPPR2 or PLPPR4 or PLPPR3 or LPIN3 or LPIN1 or PLPP2 or PLPP5 or PLPP3 or PLPP4. PMID 15258914, 8403799.
- 1-acylglycerol-LD-PC pool + ATP -> ADP + H+ + 1-acylglycerol-3P pool in the cytosol. ATP:acylglycerol 3-phosphotransferase (EC 2.7.1.94), encoded by AGK.
- 1-acylglycerol-LD-PE pool + ATP -> ADP + H+ + 1-acylglycerol-3P pool in the cytosol. ATP:acylglycerol 3-phosphotransferase (EC 2.7.1.94), encoded by AGK.
- 1-acylglycerol-LD-PS pool + ATP -> ADP + H+ + 1-acylglycerol-3P pool in the cytosol. ATP:acylglycerol 3-phosphotransferase (EC 2.7.1.94), encoded by AGK.
- 1-acylglycerol-LD-PI pool + ATP -> ADP + H+ + 1-acylglycerol-3P pool in the cytosol. ATP:acylglycerol 3-phosphotransferase (EC 2.7.1.94), encoded by AGK.
- 1-acylglycerol-LD-SM pool + ATP -> ADP + H+ + 1-acylglycerol-3P pool in the cytosol. ATP:acylglycerol 3-phosphotransferase (EC 2.7.1.94), encoded by AGK.
- ethanolamine-phosphate + H2O -> acetaldehyde + H+ + NH3 + Pi in the cytosol. ethanolamine-phosphate phosphate-lyase (deaminating (EC 4.2.3.2), encoded by ETNPPL. PMID 5498429.
- DHAP + H2O <-> glycerone + Pi in the extracellular. Glycerone phosphate phosphohydrolase (EC 3.1.3.1), encoded by ALPL or ALPP or ALPG or ALPI. PMID 1730777, 3042787.
- H2O + PC-LD pool -> 2-lysolecithin pool + H+ + fatty acid pool in the lysosome. phosphatidylcholine 2-acylhydrolase (EC 3.1.1.4), encoded by PLA2G10 or PLA2G3 or PLA2G4C or PLA2G4A or PLA2G2D or PLA2G12A or PLA2G5 or PLA2G2F or PLA2G4D or PLB1 or PLA2G4F or PLA2G1B or PLAAT3 or PLA2G6 or PLA2G4E or PLA2G2A or PLA2G2E or PLA2G4B. PMID 11275266, 14744027, 7356635.
- 1-alkyl-2-acylglycerol + CDP-ethanolamine -> 1-alkyl-2-acylglycerophosphoethanolamine + CMP + H+ in the cytosol. CDPethanolamine:1-alkyl-2-acylglycerol ethanolaminephosphotransferase (EC 2.7.8.1), encoded by CEPT1 or SELENOI.

Genes: AKR1B1, AKR1A1, ADH6, ADH1A, ADH1B, ADH5, AKR1B10, ADH4, ADH1C, ALDH3A2, ALDH2, ALDH1B1, ALDH9A1, ALDH7A1, PLA2G10, PLA2G3, PLA2G4C, PLA2G4A, PLA2G2D, PLA2G12A, PLA2G5, PLA2G2F, PLA2G4D, PLB1, PLA2G4F, PLA2G1B, PLAAT3, PLA2G6, PLA2G4E, PLA2G2A, PLA2G2E, PLA2G4B, GPAM, GPAT3, GPAT4, GPAT2, ABHD5, AGPAT4, MBOAT2, AGPAT5, AGPAT3, AGPAT2, MBOAT1, LCLAT1, AGPAT1, PLPP1, LPIN2, PLPPR2, PLPPR4, PLPPR3, LPIN3, LPIN1, PLPP2, PLPP5, PLPP3, PLPP4, AGK, ETNPPL, ALPL, ALPP, ALPG, ALPI, CEPT1, SELENOI